A KEGG organism pathway
Organism: Corynebacterium ulcerans 0102 (Prokaryotes > Bacteria > Actinomycetota > Corynebacterium) (part 5 of 5)
Genes are placed on KEGG's reference pathway by orthology. The organism may not use every step.

[Further reactions]
- UMP <=> Uridine. UMP + H2O <=> Uridine + Orthophosphate (R00963, EC 3.1.3.5). Catalysed by 5'-nucleotidase: nagD.
- UMP <=> Uracil. UMP + Diphosphate <=> Uracil + 5-Phospho-alpha-D-ribose 1-diphosphate (R00966, EC 2.4.2.9). Catalysed by uracil phosphoribosyltransferase: upp (CULC0102_0626); pyrimidine operon attenuation protein / uracil phosphoribosyltransferase: pyrR (CULC0102_1362).
- Thiamin diphosphate <=> Thiamin monophosphate. Thiamin diphosphate + H2O <=> Thiamin monophosphate + Orthophosphate (R00615, EC 3.6.1.-). Catalysed by ribosome biogenesis GTPase / thiamine phosphate phosphatase: CULC0102_0687.
- Thiamin diphosphate <=> Thiamin triphosphate. Thiamin diphosphate + ADP <=> Thiamin triphosphate + AMP (R11319, EC 2.7.4.3). Catalysed by adenylate kinase: adk.
- Inositol 1-phosphate <=> myo-Inositol. Inositol 1-phosphate + H2O <=> myo-Inositol + Orthophosphate (R01185, EC 3.1.3.25). Catalysed by myo-inositol-1(or 4)-monophosphatase: CULC0102_1432, impA.
- 1-Phosphatidyl-D-myo-inositol <=> Phosphatidyl-myo-inositol monomannoside. GDP-D-mannose + 1-Phosphatidyl-D-myo-inositol <=> GDP + Phosphatidyl-myo-inositol monomannoside (R12038, EC 2.4.1.345). Catalysed by phosphatidyl-myo-inositol alpha-mannosyltransferase: pimA (CULC0102_1409).
- Phosphatidyl-myo-inositol monomannoside <=> Triacylated phosphatidyl-myo-inositol monomannoside. Acyl-CoA + Phosphatidyl-myo-inositol monomannoside <=> CoA + Triacylated phosphatidyl-myo-inositol monomannoside (R12039, EC 2.3.1.265). Catalysed by phosphatidylinositol dimannoside acyltransferase: CULC0102_1410.
- Triacylated phosphatidyl-myo-inositol monomannoside <=> Triacylated phosphatidyl-myo-inositol dimannoside. GDP-D-mannose + Triacylated phosphatidyl-myo-inositol monomannoside <=> GDP + Triacylated phosphatidyl-myo-inositol dimannoside (R12041, EC 2.4.1.346). Catalysed by phosphatidyl-myo-inositol dimannoside synthase: pimB2 (CULC0102_1654).
- Phosphatidyl-myo-inositol monomannoside <=> Phosphatidyl-myo-inositol dimannoside. GDP-D-mannose + Phosphatidyl-myo-inositol monomannoside <=> GDP + Phosphatidyl-myo-inositol dimannoside (R12040, EC 2.4.1.346). Catalysed by phosphatidyl-myo-inositol dimannoside synthase: pimB2.
- Phosphatidyl-myo-inositol dimannoside <=> Triacylated phosphatidyl-myo-inositol dimannoside. Acyl-CoA + Phosphatidyl-myo-inositol dimannoside <=> CoA + Triacylated phosphatidyl-myo-inositol dimannoside (R12042, EC 2.3.1.265). Catalysed by phosphatidylinositol dimannoside acyltransferase: CULC0102_1410.
- 2-Polyprenyl-6-methoxy-1,4-benzoquinone <=> 2-Polyprenyl-3-methyl-6-methoxy-1,4-benzoquinone. 2-Polyprenyl-6-methoxy-1,4-benzoquinone + S-Adenosyl-L-methionine <=> 2-Polyprenyl-3-methyl-6-methoxy-1,4-benzoquinone + S-Adenosyl-L-homocysteine (R08774). Catalysed by demethylmenaquinone methyltransferase / 2-methoxy-6-polyprenyl-1,4-benzoquinol methylase: ubiE.
- Links Ubiquinol and Ubiquinone. 2 Ubiquinol + Oxygen + 4 H+ <=> 2 Ubiquinone + 2 H2O + 4 H+ (R11325, EC 7.1.1.7). Catalysed by cytochrome bd ubiquinol oxidase subunit I: cydA (CULC0102_1919); cytochrome bd ubiquinol oxidase subunit II: cydB (CULC0102_1920).
- meso-2,6-Diaminoheptanedioate <=> UDP-N-acetylmuramoyl-L-alanyl-gamma-D-glutamyl-meso-2,6-diaminopimelate. ATP + UDP-N-acetylmuramoyl-L-alanyl-D-glutamate + meso-2,6-Diaminoheptanedioate <=> ADP + Orthophosphate + UDP-N-acetylmuramoyl-L-alanyl-gamma-D-glutamyl-meso-2,6-diaminopimelate (R02788, EC 6.3.2.13). Catalysed by UDP-N-acetylmuramoyl-L-alanyl-D-glutamate--2,6-diaminopimelate ligase: murE (CULC0102_1635).
- UDP-N-acetylmuramoyl-L-alanyl-gamma-D-glutamyl-meso-2,6-diaminopimelate <=> UDP-N-acetylmuramoyl-L-alanyl-D-glutamyl-6-carboxy-L-lysyl-D-alanyl-D-alanine. ATP + UDP-N-acetylmuramoyl-L-alanyl-gamma-D-glutamyl-meso-2,6-diaminopimelate + D-Alanyl-D-alanine <=> ADP + Orthophosphate + UDP-N-acetylmuramoyl-L-alanyl-D-glutamyl-6-carboxy-L-lysyl-D-alanyl-D-alanine (R04617, EC 6.3.2.10). Catalysed by UDP-N-acetylmuramoyl-tripeptide--D-alanyl-D-alanine ligase: murF (CULC0102_1634).
- UDP-N-acetylmuramoyl-L-alanyl-D-glutamyl-6-carboxy-L-lysyl-D-alanyl-D-alanine <=> Undecaprenyl-diphospho-N-acetylmuramoyl-L-alanyl-D-glutamyl-meso-2,6-diaminopimeloyl-D-alanyl-D-alanine. UDP-N-acetylmuramoyl-L-alanyl-D-glutamyl-6-carboxy-L-lysyl-D-alanyl-D-alanine + di-trans,poly-cis-Undecaprenyl phosphate <=> UMP + Undecaprenyl-diphospho-N-acetylmuramoyl-L-alanyl-D-glutamyl-meso-2,6-diaminopimeloyl-D-alanyl-D-alanine (R05630, EC 2.7.8.13). Catalysed by phospho-N-acetylmuramoyl-pentapeptide-transferase: mraY (CULC0102_1633).
- Undecaprenyl-diphospho-N-acetylmuramoyl-L-alanyl-D-glutamyl-meso-2,6-diaminopimeloyl-D-alanyl-D-alanine <=> Undecaprenyl-diphospho-N-acetylmuramoyl-(N-acetylglucosamine)-L-alanyl-D-glutamyl-meso-2,6-diaminopimeloyl-D-alanyl-D-alanine. Undecaprenyl-diphospho-N-acetylmuramoyl-L-alanyl-D-glutamyl-meso-2,6-diaminopimeloyl-D-alanyl-D-alanine + UDP-N-acetyl-alpha-D-glucosamine <=> Undecaprenyl-diphospho-N-acetylmuramoyl-(N-acetylglucosamine)-L-alanyl-D-glutamyl-meso-2,6-diaminopimeloyl-D-alanyl-D-alanine + UDP (R05032, EC 2.4.1.227). Catalysed by UDP-N-acetylglucosamine--N-acetylmuramyl-(pentapeptide) pyrophosphoryl-undecaprenol N-acetylglucosamine transferase: murG (CULC0102_1630).
- Sucrose <=> D-Glucose + D-Fructose. Sucrose + H2O <=> D-Fructose + D-Glucose (R00801, EC 3.2.1.20, 3.2.1.26). Catalysed by alpha-glucosidase: CULC0102_0063; beta-fructofuranosidase: CULC0102_0943.
- UDP-glucose <=> alpha,alpha'-Trehalose 6-phosphate. UDP-glucose + alpha-D-Glucose 6-phosphate <=> UDP + alpha,alpha'-Trehalose 6-phosphate (R02737, EC 2.4.1.15). Catalysed by trehalose 6-phosphate synthase: otsA (CULC0102_1970).
- alpha,alpha'-Trehalose 6-phosphate <=> alpha,alpha-Trehalose. alpha,alpha'-Trehalose 6-phosphate + H2O <=> alpha,alpha-Trehalose + Orthophosphate (R02778, EC 3.1.3.12). Catalysed by trehalose 6-phosphate phosphatase: otsB (CULC0102_1972).
- 3-Hydroxyanthranilate <=> Cinnavalininate. 2 3-Hydroxyanthranilate + 4 Oxygen <=> Cinnavalininate + 2 Superoxide + 2 Hydrogen peroxide + 2 H+ (R02670, EC 1.11.1.6). Catalysed by catalase: katA (CULC0102_0264).
- Nicotinate D-ribonucleotide <=> Nicotinate. Nicotinate D-ribonucleotide + Diphosphate + ADP + Orthophosphate <=> Nicotinate + 5-Phospho-alpha-D-ribose 1-diphosphate + ATP + H2O + H+ (R01724, EC 6.3.4.21). Catalysed by nicotinate phosphoribosyltransferase: CULC0102_1877.
- Nicotinate <=> Nicotinamide. Nicotinamide + H2O <=> Nicotinate + Ammonia (R01268, EC 3.5.1.19). Catalysed by nicotinamidase/pyrazinamidase: pncA (CULC0102_1854).
- Nicotinate D-ribonucleotide <=> Deamino-NAD+. Deamino-NAD+ + H2O <=> AMP + Nicotinate D-ribonucleotide (R03004, EC 3.6.1.22). Catalysed by NAD+ diphosphatase: CULC0102_0704.
- Nicotinate D-ribonucleotide <=> Nicotinate D-ribonucleoside. Nicotinate D-ribonucleotide + H2O <=> Nicotinate D-ribonucleoside + Orthophosphate (R03346, EC 3.1.3.5). Catalysed by 5'-nucleotidase: nagD.
- Nicotinate D-ribonucleoside <=> Nicotinate. Nicotinate D-ribonucleoside + Orthophosphate <=> Nicotinate + alpha-D-Ribose 1-phosphate + H+ (R02295, EC 2.4.2.1). Catalysed by purine-nucleoside phosphorylase: deoD.
- NAD+ <=> NADP+. ATP + NAD+ <=> ADP + NADP+ (R00104, EC 2.7.1.23). Catalysed by NAD+ kinase: ppnK (CULC0102_1140).
- dGDP <=> dGTP. dGTP + Pyruvate <=> dGDP + Phosphoenolpyruvate (R01858, EC 2.7.1.40). Catalysed by pyruvate kinase: pyk.
- dGDP <=> dGMP. ATP + dGMP <=> ADP + dGDP (R02090, EC 2.7.4.8). Catalysed by guanylate kinase: gmk.
- dCDP <=> dCMP. ATP + dCMP <=> ADP + dCDP (R01665, EC 2.7.4.25). Catalysed by CMP/dCMP kinase: cmk.
- L-Alanine <=> Pyruvate. L-Alanine + NAD+ + H2O <=> Pyruvate + Ammonia + NADH + H+ (R00396, EC 1.4.1.1). Catalysed by alanine dehydrogenase: ald (CULC0102_1576).
- L-Alanine <=> D-Alanine (R00401, EC 5.1.1.1). Catalysed by alanine racemase: alr (CULC0102_0568).
- Indole <=> L-Tryptophan. L-Serine + Indole <=> L-Tryptophan + H2O (R00674, EC 4.2.1.20). Catalysed by tryptophan synthase alpha chain: trpA; tryptophan synthase beta chain: trpB.
- Pyridoxamine phosphate <=> Pyridoxamine. ATP + Pyridoxamine <=> ADP + Pyridoxamine phosphate (R02493, EC 2.7.1.35). Catalysed by pyridoxine kinase: pdxY.
- D-Gluconic acid <=> 6-Phospho-D-gluconate. ATP + D-Gluconic acid <=> ADP + 6-Phospho-D-gluconate (R01737, EC 2.7.1.12). Catalysed by gluconokinase: CULC0102_0228.
- O-Phospho-L-serine <=> L-Cysteine. O-Phospho-L-serine + Hydrogen sulfide <=> L-Cysteine + Orthophosphate (R07274, EC 2.5.1.47). Catalysed by cysteine synthase: cysK.
- Thymine <=> Thymidine. Thymidine + Orthophosphate <=> Thymine + 2-Deoxy-D-ribose 1-phosphate (R01570, EC 2.4.2.4). Catalysed by thymidine phosphorylase: deoA (CULC0102_2217).
- dTTP <=> dTMP. dTTP + H2O <=> dTMP + Diphosphate (R11323, EC 3.6.1.-). Catalysed by nucleoside triphosphate pyrophosphatase: CULC0102_0640.
- Thymidine <=> dTMP. dTMP + H2O <=> Thymidine + Orthophosphate (R01569, EC 3.1.3.5). Catalysed by 5'-nucleotidase: nagD.
- 7,8-Diaminononanoate <=> 8-Amino-7-(carboxyamino)nonanoate. 7,8-Diaminononanoate + CO2 <=> 8-Amino-7-(carboxyamino)nonanoate (R12933, EC 6.3.3.3). Catalysed by dethiobiotin synthetase: bioD1, bioD2.
- Biotin <=> Biotinyl-5'-AMP. ATP + Biotin <=> Diphosphate + Biotinyl-5'-AMP (R01074, EC 6.3.4.15). Catalysed by BirA family transcriptional regulator, biotin operon repressor / biotin---[acetyl-CoA-carboxylase] ligase: birA (CULC0102_0646).
- Biotinyl-5'-AMP <=> Holo-[carboxylase]. Biotinyl-5'-AMP + Apo-[carboxylase] <=> AMP + Holo-[carboxylase] (R05145, EC 6.3.4.15). Catalysed by BirA family transcriptional regulator, biotin operon repressor / biotin---[acetyl-CoA-carboxylase] ligase: birA.
- Urea <=> HCO3-. Urea + 2 H2O <=> HCO3- + 2 Ammonia (R13420, EC 3.5.1.5). Catalysed by urease subunit alpha: ureC (CULC0102_2142); urease subunit beta: ureB (CULC0102_2143); urease subunit gamma: ureA (CULC0102_2144).
- HCO3- <=> CO2. HCO3- + H+ <=> CO2 + H2O (R10092, EC 4.2.1.1). Catalysed by carbonic anhydrase: CULC0102_0735, bca (CULC0102_1985).
- ADP-glucose <=> alpha-Maltose 1-phosphate. ADP-glucose + D-Glucose 1-phosphate <=> ADP + alpha-Maltose 1-phosphate (R11530, EC 2.4.1.342). Catalysed by alpha-maltose-1-phosphate synthase: CULC0102_0945.
- alpha-Maltose 1-phosphate <=> Amylose. alpha-Maltose 1-phosphate + Amylose(n) <=> Orthophosphate + Amylose(n+2) (R09994, EC 2.4.99.16). Catalysed by starch synthase (maltosyl-transferring): glgE (CULC0102_1017).
- Starch <=> Dextrin. Starch <=> Dextrin + Maltose (R02112, EC 3.2.1.1). Catalysed by alpha-amylase: CULC0102_0089.
- Maltodextrin <=> Maltose. Maltodextrin + H2O <=> Maltose (R11262, EC 3.2.1.1). Catalysed by alpha-amylase: CULC0102_0089.
- Maltose <=> D-Glucose. Maltose + H2O <=> 2 D-Glucose (R00028, EC 3.2.1.20). Catalysed by alpha-glucosidase: CULC0102_0063.
- Maltose <=> D-Glucose. Amylose + n D-Glucose <=> n Maltose (R05196, EC 2.4.1.25). Catalysed by 4-alpha-glucanotransferase: malQ.
- Tetrahydrobiopterin <=> 7,8-Dihydrobiopterin. Tetrahydrobiopterin + NADP+ <=> 7,8-Dihydrobiopterin + NADPH + H+ (R11765, EC 1.5.1.3). Catalysed by dihydrofolate reductase: folA.
- Galactosylceramide <=> GM4. Galactosylceramide + N-Acetylneuraminate <=> GM4 + H2O (R04018, EC 3.2.1.18). Catalysed by sialidase-1: nanH (CULC0102_0481).
- Reduced FMN <=> FMN. Reduced FMN + NADP+ <=> FMN + NADPH + H+ (R05706, EC 1.5.1.38). Catalysed by FMN reductase: CULC0102_1386, CULC0102_1463.
- Propanoate <=> Propanoyl phosphate. ATP + Propanoate <=> ADP + Propanoyl phosphate (R01353, EC 2.7.2.1). Catalysed by acetate kinase: ack.
- D-Tagatose 6-phosphate <=> D-Tagatose 1,6-bisphosphate. D-Tagatose 6-phosphate + ATP <=> D-Tagatose 1,6-bisphosphate + ADP (R03236, EC 2.7.1.11). Catalysed by ATP-dependent phosphofructokinase / diphosphate-dependent phosphofructokinase: pfkA.
- myo-Inositol 4-phosphate <=> myo-Inositol. myo-Inositol 4-phosphate + H2O <=> myo-Inositol + Orthophosphate (R01186, EC 3.1.3.25). Catalysed by myo-inositol-1(or 4)-monophosphatase: CULC0102_1432, impA.
- Glycerone <=> Glycerone phosphate. Phosphoenolpyruvate + Glycerone <=> Pyruvate + Glycerone phosphate (R01012, EC 2.7.1.121). Catalysed by phosphoenolpyruvate---glycerone phosphotransferase subunit DhaK: CULC0102_1243; phosphoenolpyruvate---glycerone phosphotransferase subunit DhaL: dak (CULC0102_1242); phosphoenolpyruvate---glycerone phosphotransferase subunit DhaM: CULC0102_1241.
- Putrescine <=> 4-Aminobutyraldehyde. Putrescine + Oxygen + H2O <=> 4-Aminobutyraldehyde + Ammonia + Hydrogen peroxide (R01151, EC 1.4.3.10). Catalysed by putrescine oxidase: puo (CULC0102_2312).
- 3,4-Dihydroxymandelaldehyde <=> 3,4-Dihydroxyphenylethyleneglycol. 3,4-Dihydroxyphenylethyleneglycol + NAD+ <=> 3,4-Dihydroxymandelaldehyde + NADH + H+ (R04880, EC 1.1.1.1). Catalysed by alcohol dehydrogenase, propanol-preferring: adhA.
- 3'-Phosphoadenylyl sulfate <=> Adenylyl sulfate. 3'-Phosphoadenylyl sulfate + H2O <=> Adenylyl sulfate + Orthophosphate (R00508, EC 3.1.3.7). Catalysed by 3'(2'), 5'-bisphosphate nucleotidase: CULC0102_0787; bifunctional oligoribonuclease and PAP phosphatase NrnA: CULC0102_1502.
- UDP-L-arabinose <=> UDP-L-arabinofuranose (R09009, EC 5.4.99.9). Catalysed by UDP-galactopyranose mutase: glf.
- Raffinose <=> Melibiose. Raffinose + H2O <=> Melibiose + D-Fructose (R02410, EC 3.2.1.26). Catalysed by beta-fructofuranosidase: CULC0102_0943.
- Stachyose <=> D-Gal alpha 1->6D-Gal alpha 1->6D-Glucose. Stachyose + H2O <=> D-Gal alpha 1->6D-Gal alpha 1->6D-Glucose + D-Fructose (R03635, EC 3.2.1.26). Catalysed by beta-fructofuranosidase: CULC0102_0943.
- sn-Glycerol 3-phosphate <=> Glycerol. sn-Glycerol 3-phosphate + H2O <=> Glycerol + Orthophosphate (R00841, EC 3.1.3.21). Catalysed by glycerol-1-phosphatase: CULC0102_1138.
- sn-Glycerol 3-phosphate <=> Glycerone phosphate. sn-Glycerol 3-phosphate + NAD+ <=> Glycerone phosphate + NADH + H+ (R00842, EC 1.1.1.94). Catalysed by glycerol-3-phosphate dehydrogenase (NAD(P)+): gpsA (CULC0102_1088).
- sn-Glycerol 3-phosphate <=> Glycerone phosphate. sn-Glycerol 3-phosphate + NADP+ <=> Glycerone phosphate + NADPH + H+ (R00844, EC 1.1.1.94). Catalysed by glycerol-3-phosphate dehydrogenase (NAD(P)+): gpsA.
- sn-Glycerol 3-phosphate <=> Glycerol. ATP + Glycerol <=> ADP + sn-Glycerol 3-phosphate (R00847, EC 2.7.1.30). Catalysed by glycerol kinase: glpK (CULC0102_0137).
- sn-Glycerol 3-phosphate <=> Glycerone phosphate. sn-Glycerol 3-phosphate + FAD <=> Glycerone phosphate + FADH2 (R00848, EC 1.1.5.3). Catalysed by glycerol-3-phosphate dehydrogenase: glpD (CULC0102_2090).
- N-Acetyl-D-glucosamine 6-phosphate <=> D-Glucosamine 6-phosphate. N-Acetyl-D-glucosamine 6-phosphate + H2O <=> D-Glucosamine 6-phosphate + Acetate (R02059, EC 3.5.1.25). Catalysed by N-acetylglucosamine-6-phosphate deacetylase: nagA (CULC0102_2295).
- N-Acetyl-D-glucosamine 6-phosphate <=> N-Acetyl-D-mannosamine 6-phosphate (R02087, EC 5.1.3.9). Catalysed by N-acylglucosamine-6-phosphate 2-epimerase: nanE (CULC0102_2296).
- CDP-diacylglycerol <=> Phosphatidylglycerophosphate. CDP-diacylglycerol + sn-Glycerol 3-phosphate <=> CMP + Phosphatidylglycerophosphate (R01801, EC 2.7.8.5). Catalysed by CDP-diacylglycerol---glycerol-3-phosphate 3-phosphatidyltransferase: pgsA2 (CULC0102_1485).
- Cardiolipin <=> Phosphatidylglycerol. 2 Phosphatidylglycerol <=> Cardiolipin + Glycerol (R07390, EC 2.7.8.-). Catalysed by cardiolipin synthase A/B: cls (CULC0102_2048).
- D-Glucose 6-phosphate <=> D-Glucose. ATP + D-Glucose <=> ADP + D-Glucose 6-phosphate (R00299, EC 2.7.1.2). Catalysed by glucokinase: glk, nagK.
- D-Glucose 6-phosphate <=> D-Fructose 6-phosphate (R00771, EC 5.3.1.9). Catalysed by glucose-6-phosphate isomerase: pgi.
- D-Glucose 6-phosphate <=> 1D-myo-Inositol 3-phosphate (R07324, EC 5.5.1.4). Catalysed by myo-inositol-1-phosphate synthase: ino (CULC0102_0091).
- Cys-Gly <=> Glycine + L-Cysteine. Cys-Gly + H2O <=> L-Cysteine + Glycine (R00899, EC 3.4.11.1, 3.4.11.2). Catalysed by leucyl aminopeptidase: pepB (CULC0102_1671); aminopeptidase N: pepN (CULC0102_1823).
- R-S-Cysteinylglycine <=> S-Substituted L-cysteine. R-S-Cysteinylglycine + H2O <=> S-Substituted L-cysteine + Glycine (R04951, EC 3.4.11.1, 3.4.11.2). Catalysed by leucyl aminopeptidase: pepB; aminopeptidase N: pepN.
- Glutathione disulfide <=> Glutathione. Hydrogen peroxide + 2 Glutathione <=> Glutathione disulfide + 2 H2O (R00274, EC 1.11.1.9). Catalysed by glutathione peroxidase: gpx (CULC0102_1947).
- Nitroalkane <=> Nitrite. Ethylnitronate + Oxygen + Reduced FMN <=> Acetaldehyde + Nitrite + FMN + H2O (R00025, EC 1.13.12.16). Catalysed by nitronate monooxygenase: CULC0102_0855.
- Peptide <=> L-Proline. Peptide + H2O <=> L-Proline + Peptide (R00135, EC 3.4.11.5). Catalysed by proline iminopeptidase: pipA (CULC0102_0851).
- L-Asparagine <=> L-Aspartate. L-Asparagine + H2O <=> L-Aspartate + Ammonia (R00485, EC 3.5.1.1). Catalysed by L-asparaginase: ansA1 (CULC0102_0460), ansA2 (CULC0102_1619).
- L-Asparagine <=> L-Aspartate. ATP + L-Aspartate + L-Glutamine + H2O <=> AMP + Diphosphate + L-Asparagine + L-Glutamate (R00578, EC 6.3.5.4). Catalysed by asparagine synthase (glutamine-hydrolysing): asnB (CULC0102_1664).
- ITP <=> IMP. ITP + H2O <=> IMP + Diphosphate (R00720, EC 3.6.1.66). Catalysed by XTP/dITP diphosphohydrolase: CULC0102_1870.
- ITP <=> IDP. ATP + IDP <=> ADP + ITP (R00722, EC 2.7.4.6). Catalysed by nucleoside-diphosphate kinase: ndk.
- Ethanol <=> Acetaldehyde. Ethanol + NAD+ <=> Acetaldehyde + NADH + H+ (R00754, EC 1.1.1.1). Catalysed by alcohol dehydrogenase, propanol-preferring: adhA.
- Dolichyl phosphate D-mannose <=> GDP-mannose + Dolichyl phosphate. GDP-mannose + Dolichyl phosphate <=> GDP + Dolichyl phosphate D-mannose (R01009, EC 2.4.1.83). Catalysed by dolichol-phosphate mannosyltransferase: CULC0102_1197.
- D-Ribose <=> D-Ribose 5-phosphate. ATP + D-Ribose <=> ADP + D-Ribose 5-phosphate (R01051, EC 2.7.1.15). Catalysed by ribokinase: rbsK (CULC0102_0641).
- O-Acetyl-L-homoserine <=> L-Homocysteine. O-Acetyl-L-homoserine + Hydrogen sulfide <=> L-Homocysteine + Acetate (R01287, EC 2.5.1.49). Catalysed by O-acetylhomoserine (thiol)-lyase: metC.
- Cob(I)alamin <=> Cobamide coenzyme. ATP + Cob(I)alamin <=> Triphosphate + Cobamide coenzyme (R01492, EC 2.5.1.17). Catalysed by cob(I)alamin adenosyltransferase: CULC0102_1913; cob(I)alamin adenosyltransferase: cobO.
- Deoxycytidine <=> dCMP. dCMP + H2O <=> Deoxycytidine + Orthophosphate (R01664, EC 3.1.3.5). Catalysed by 5'-nucleotidase: nagD.
- (R)-S-Lactoylglutathione <=> (R)-Lactate. (R)-S-Lactoylglutathione + H2O <=> Glutathione + (R)-Lactate (R01736, EC 3.1.2.6). Catalysed by hydroxyacylglutathione hydrolase: CULC0102_1389.
- O-Acetyl-L-homoserine <=> L-Homoserine. Acetyl-CoA + L-Homoserine <=> CoA + O-Acetyl-L-homoserine (R01776, EC 2.3.1.31). Catalysed by homoserine O-acetyltransferase/O-succinyltransferase: metA.
- O-Acetyl-L-homoserine <=> L-Homocysteine. O-Acetyl-L-homoserine + Thiosulfate + Thioredoxin + H+ <=> L-Homocysteine + Sulfite + Thioredoxin disulfide + Acetate (R02026). Catalysed by O-acetylhomoserine (thiol)-lyase: metC.
- Nicotinamide-beta-riboside <=> Nicotinamide. Nicotinamide-beta-riboside + Orthophosphate <=> Nicotinamide + alpha-D-Ribose 1-phosphate (R02294, EC 2.4.2.1). Catalysed by purine-nucleoside phosphorylase: deoD.
- Nicotinamide-beta-riboside <=> Nicotinamide D-ribonucleotide. Nicotinamide D-ribonucleotide + H2O <=> Nicotinamide-beta-riboside + Orthophosphate (R02323, EC 3.1.3.5). Catalysed by 5'-nucleotidase: nagD.
- Nicotinamide D-ribonucleotide <=> NAD+. NAD+ + H2O <=> AMP + Nicotinamide D-ribonucleotide (R00103, EC 3.6.1.22). Catalysed by NAD+ diphosphatase: CULC0102_0704.
- Nicotinamide D-ribonucleotide <=> NAD+. ATP + Nicotinamide D-ribonucleotide <=> Diphosphate + NAD+ (R00137, EC 2.7.7.18). Catalysed by nicotinate-nucleotide adenylyltransferase: nadD.
- Nicotinamide D-ribonucleotide <=> Nicotinate D-ribonucleotide. Nicotinamide D-ribonucleotide + H2O <=> Nicotinate D-ribonucleotide + Ammonia (R02322, EC 3.5.1.42). Catalysed by nicotinamide-nucleotide amidase: CULC0102_1484.
- Deoxycytidine <=> Deoxyuridine. Deoxycytidine + H2O <=> Deoxyuridine + Ammonia (R02485, EC 3.5.4.5). Catalysed by cytidine deaminase: cdd.
- Deoxyuridine <=> dUMP. dUMP + H2O <=> Deoxyuridine + Orthophosphate (R02102, EC 3.1.3.5). Catalysed by 5'-nucleotidase: nagD.
- Deoxyuridine <=> Uracil. Deoxyuridine + Orthophosphate <=> Uracil + 2-Deoxy-D-ribose 1-phosphate (R02484, EC 2.4.2.4, 2.4.2.1). Catalysed by thymidine phosphorylase: deoA; purine-nucleoside phosphorylase: deoD.
- beta-D-Fructose 6-phosphate <=> alpha-D-Glucose 6-phosphate. alpha-D-Glucose 6-phosphate <=> beta-D-Fructose 6-phosphate (R02740, EC 5.3.1.9). Catalysed by glucose-6-phosphate isomerase: pgi.
- 2-Deoxy-D-ribose 5-phosphate <=> D-Glyceraldehyde 3-phosphate. 2-Deoxy-D-ribose 5-phosphate <=> D-Glyceraldehyde 3-phosphate + Acetaldehyde (R01066, EC 4.1.2.4). Catalysed by deoxyribose-phosphate aldolase: deoC1 (CULC0102_0252), CULC0102_0341.
- 2-Deoxy-D-ribose 5-phosphate <=> Deoxyribose. 2-Deoxy-D-ribose 5-phosphate + ADP <=> Deoxyribose + ATP (R02750, EC 2.7.1.15). Catalysed by ribokinase: rbsK.
- UDP-N-acetylmuramoyl-L-alanine <=> UDP-N-acetylmuramoyl-L-alanyl-D-glutamate. ATP + UDP-N-acetylmuramoyl-L-alanine + D-Glutamate <=> ADP + Orthophosphate + UDP-N-acetylmuramoyl-L-alanyl-D-glutamate (R02783, EC 6.3.2.9). Catalysed by UDP-N-acetylmuramoylalanine--D-glutamate ligase: murD (CULC0102_1632).
- UDP-N-acetylmuramoyl-L-alanyl-gamma-D-glutamyl-L-lysine <=> UDPMurNAc(oyl-L-Ala-D-gamma-Glu-L-Lys-D-Ala-D-Ala). ATP + UDP-N-acetylmuramoyl-L-alanyl-gamma-D-glutamyl-L-lysine + D-Alanyl-D-alanine <=> ADP + Orthophosphate + UDPMurNAc(oyl-L-Ala-D-gamma-Glu-L-Lys-D-Ala-D-Ala) (R04573, EC 6.3.2.10). Catalysed by UDP-N-acetylmuramoyl-tripeptide--D-alanyl-D-alanine ligase: murF.
- UDPMurNAc(oyl-L-Ala-D-gamma-Glu-L-Lys-D-Ala-D-Ala) <=> MurAc(oyl-L-Ala-D-gamma-Glu-L-Lys-D-Ala-D-Ala)-diphospho-undecaprenol. UDPMurNAc(oyl-L-Ala-D-gamma-Glu-L-Lys-D-Ala-D-Ala) + di-trans,poly-cis-Undecaprenyl phosphate <=> UMP + MurAc(oyl-L-Ala-D-gamma-Glu-L-Lys-D-Ala-D-Ala)-diphospho-undecaprenol (R05629, EC 2.7.8.13). Catalysed by phospho-N-acetylmuramoyl-pentapeptide-transferase: mraY.
- MurAc(oyl-L-Ala-D-gamma-Glu-L-Lys-D-Ala-D-Ala)-diphospho-undecaprenol <=> Undecaprenyl-diphospho-N-acetylmuramoyl-(N-acetylglucosamine)-L-alanyl-gamma-D-glutamyl-L-lysyl-D-alanyl-D-alanine. MurAc(oyl-L-Ala-D-gamma-Glu-L-Lys-D-Ala-D-Ala)-diphospho-undecaprenol + UDP-N-acetyl-alpha-D-glucosamine <=> Undecaprenyl-diphospho-N-acetylmuramoyl-(N-acetylglucosamine)-L-alanyl-gamma-D-glutamyl-L-lysyl-D-alanyl-D-alanine + UDP (R05662, EC 2.4.1.227). Catalysed by UDP-N-acetylglucosamine--N-acetylmuramyl-(pentapeptide) pyrophosphoryl-undecaprenol N-acetylglucosamine transferase: murG.
- Undecaprenyl-diphospho-N-acetylmuramoyl-(N-acetylglucosamine)-L-alanyl-gamma-D-glutamyl-L-lysyl-D-alanyl-D-alanine <=> Undecaprenyl-diphospho-N-acetylmuramoyl-(N-acetylglucosamine)-L-alanyl-D-isoglutaminyl-L-lysyl-D-alanyl-D-alanine. ATP + Undecaprenyl-diphospho-N-acetylmuramoyl-(N-acetylglucosamine)-L-alanyl-gamma-D-glutamyl-L-lysyl-D-alanyl-D-alanine + Ammonia <=> ADP + Orthophosphate + Undecaprenyl-diphospho-N-acetylmuramoyl-(N-acetylglucosamine)-L-alanyl-D-isoglutaminyl-L-lysyl-D-alanyl-D-alanine (R05030, EC 6.3.5.13). Catalysed by lipid II isoglutaminyl synthase (glutamine-hydrolysing): CULC0102_0243; lipid II isoglutaminyl synthase (glutamine-hydrolysing): CULC0102_0244.
- XTP <=> Xanthosine 5'-phosphate. XTP + H2O <=> Xanthosine 5'-phosphate + Diphosphate (R02720, EC 3.6.1.66). Catalysed by XTP/dITP diphosphohydrolase: CULC0102_1870.
- Pantetheine <=> Pantetheine 4'-phosphate. ATP + Pantetheine <=> ADP + Pantetheine 4'-phosphate (R02971, EC 2.7.1.33). Catalysed by type I pantothenate kinase: coaA.
- 3-Mercaptolactate <=> Mercaptopyruvate. 3-Mercaptolactate + NAD+ <=> Mercaptopyruvate + NADH + H+ (R03104, EC 1.1.1.27). Catalysed by L-lactate dehydrogenase: CULC0102_0393, CULC0102_2218.
- UDP-N-acetylmuramoyl-L-alanine <=> UDP-N-acetylmuramate. ATP + UDP-N-acetylmuramate + L-Alanine <=> ADP + Orthophosphate + UDP-N-acetylmuramoyl-L-alanine (R03193, EC 6.3.2.8). Catalysed by UDP-N-acetylmuramate--alanine ligase: murC (CULC0102_1629).
- Carbamate <=> Carbamoyl phosphate. ATP + Carbamate <=> ADP + Carbamoyl phosphate (R01395, EC 6.3.5.5). Catalysed by carbamoyl-phosphate synthase large subunit: carB; carbamoyl-phosphate synthase small subunit: carA.
- D-Allose 6-phosphate <=> D-Allulose 6-phosphate (R09030, EC 5.3.1.6). Catalysed by ribose 5-phosphate isomerase B: rpi.
- L-Selenocysteine <=> L-Alanine + Hydrogen selenide. L-Selenocysteine + Reduced acceptor <=> Hydrogen selenide + L-Alanine + Acceptor (R03599, EC 4.4.1.16). Catalysed by cysteine desulfurase / selenocysteine lyase: sufS (CULC0102_1318).
- Glutaminyl-tRNA <=> L-Glutamyl-tRNA(Gln). Glutaminyl-tRNA + L-Glutamate + Orthophosphate + ADP <=> L-Glutamyl-tRNA(Gln) + L-Glutamine + ATP + H2O (R03905, EC 6.3.5.7). Catalysed by aspartyl-tRNA(Asn)/glutamyl-tRNA(Gln) amidotransferase subunit A: gatA (CULC0102_1031); aspartyl-tRNA(Asn)/glutamyl-tRNA(Gln) amidotransferase subunit B: gatB (CULC0102_1041); aspartyl-tRNA(Asn)/glutamyl-tRNA(Gln) amidotransferase subunit C: gatC (CULC0102_1030).
- GM3 <=> Lactosylceramide. Lactosylceramide + N-Acetylneuraminate <=> GM3 + H2O (R03491, EC 3.2.1.18). Catalysed by sialidase-1: nanH.
- Selenohomocysteine <=> L-Selenomethionine. Selenohomocysteine + 5-Methyltetrahydropteroyltri-L-glutamate <=> L-Selenomethionine + Tetrahydropteroyltri-L-glutamate (R09365, EC 2.1.1.13). Catalysed by 5-methyltetrahydrofolate--homocysteine methyltransferase: metH.
- L-Selenomethionine <=> Selenomethionyl-tRNA(Met). ATP + L-Selenomethionine + tRNA(Met) <=> AMP + Diphosphate + Selenomethionyl-tRNA(Met) (R04773, EC 6.1.1.10). Catalysed by methionyl-tRNA synthetase: metG (CULC0102_0832).
- trans-3-Chloroallyl aldehyde <=> trans-3-Chloro-2-propene-1-ol. trans-3-Chloro-2-propene-1-ol + NAD+ <=> trans-3-Chloroallyl aldehyde + NADH + H+ (R05233, EC 1.1.1.1). Catalysed by alcohol dehydrogenase, propanol-preferring: adhA.
- cis-3-Chloroallyl aldehyde <=> cis-3-Chloro-2-propene-1-ol. cis-3-Chloro-2-propene-1-ol + NAD+ <=> cis-3-Chloroallyl aldehyde + NADH + H+ (R05234, EC 1.1.1.1). Catalysed by alcohol dehydrogenase, propanol-preferring: adhA.
- Cobalt-precorrin 3 <=> Cobalt-precorrin 4. Cobalt-precorrin 3 + S-Adenosyl-L-methionine <=> Cobalt-precorrin 4 + S-Adenosyl-L-homocysteine (R05809, EC 2.1.1.131). Catalysed by precorrin-2 C20-methyltransferase / precorrin-3B C17-methyltransferase: cobI.
- (S)-2-Aminobutanoate <=> 2-Oxobutanoate. (S)-2-Aminobutanoate + 2-Oxoglutarate <=> 2-Oxobutanoate + L-Glutamate (R10991, EC 2.6.1.42). Catalysed by branched-chain amino acid aminotransferase: ilvE.

[Other genes on the map]
- atpB (CULC0102_1002): F-type H+-transporting ATPase subunit a [K02108]
- atpF (CULC0102_1004): F-type H+-transporting ATPase subunit b [K02109]
- atpE (CULC0102_1003): F-type H+-transporting ATPase subunit c [K02110]
- atpA (CULC0102_1006): ATP synthase alpha chain [K02111; EC 7.1.2.2, 7.2.2.1]
- atpD (CULC0102_1008): ATP synthase beta chain [K02112; EC 7.1.2.2, 7.2.2.1]
- atpH (CULC0102_1005): F-type H+-transporting ATPase subunit delta [K02113]
- atpC (CULC0102_1009): F-type H+-transporting ATPase subunit epsilon [K02114]
- atpG (CULC0102_1007): F-type H+-transporting ATPase subunit gamma [K02115]
- ctaD (CULC0102_1886): cytochrome c oxidase subunit I [K02274; EC 7.1.1.9]
- ctaC (CULC0102_1663): cytochrome c oxidase subunit II [K02275; EC 7.1.1.9]
- ctaE (CULC0102_1660): cytochrome c oxidase subunit III [K02276; EC 7.1.1.9]
- nagB (CULC0102_2294): glucosamine-6-phosphate isomerase [K02564; EC 3.5.99.6]
- ftsI (CULC0102_1636): penicillin-binding protein [K03587; EC 3.4.16.4]
- ndh (CULC0102_1188): NADH dehydrogenase [K03885; EC 1.6.5.9]
- qcrC (CULC0102_1659): ubiquinol-cytochrome C reductase cytochrome C subunit [K03889; EC 7.1.1.8]
- CULC0102_1658: ubiquinol-cytochrome C reductase iron-sulfur subunit [K03890; EC 7.1.1.8]
- qcrB (CULC0102_1657): ubiquinol-cytochrome C reductase cytochrome B subunit [K03891; EC 7.1.1.8]
- pbpA (CULC0102_0046): penicillin-binding protein A [K05364]
- dacA (CULC0102_0621): D-alanyl-D-alanine carboxypeptidase [K07258; EC 3.4.16.4]
- CULC0102_2017: D-alanyl-D-alanine carboxypeptidase [K07259; EC 3.4.16.4, 3.4.21.-]
- aftA (CULC0102_0145): arabinofuranosyl transferase A [K13686; EC 2.4.2.46]
- CULC0102_0685: hypothetical protein [K22770]
- ctaF (CULC0102_1662): cytochrome C oxidase subunit [K27109; EC 7.1.1.9]

The pathway described above: Metabolic pathways - Corynebacterium ulcerans 0102
KEGG pathway cue01100

[Modules complete in this genome]
- Valine/isoleucine biosynthesis, pyruvate => valine / 2-oxobutanoate => isoleucine (M00019)
- Serine biosynthesis, glycerate-3P => serine (M00020)
- Cysteine biosynthesis, serine => cysteine (M00021)
- Shikimate pathway, phosphoenolpyruvate + erythrose-4P => chorismate (M00022)
- Tryptophan biosynthesis, chorismate => tryptophan (M00023)
- C10-C20 isoprenoid biosynthesis, bacteria (M00364)
- C10-C20 isoprenoid biosynthesis, archaea (M00365)
- Histidine biosynthesis, PRPP => histidine (M00026)
- Ornithine biosynthesis, glutamate => ornithine (M00028)
- De novo purine biosynthesis, PRPP + glutamine => IMP (M00048)
- Adenine ribonucleotide biosynthesis, IMP => ADP,ATP (M00049)
- Guanine ribonucleotide biosynthesis, IMP => GDP,GTP (M00050)
- Deoxyribonucleotide biosynthesis, ADP/GDP/CDP/UDP => dATP/dGTP/dCTP/dUTP (M00053)
- beta-Oxidation, acyl-CoA synthesis (M00086)
- C1-unit interconversion, prokaryotes (M00140)
- Citrate cycle, first carbon oxidation, oxaloacetate => 2-oxoglutarate (M00010)
- Citrate cycle, second carbon oxidation, 2-oxoglutarate => oxaloacetate (M00011)
- Glycolysis, core module involving three-carbon compounds (M00002)
- Gluconeogenesis, oxaloacetate => fructose-6P (M00003)
- Pentose phosphate pathway (Pentose phosphate cycle) (M00004)
- PRPP biosynthesis, ribose-5P => PRPP (M00005)
- Pentose phosphate pathway, oxidative phase, glucose-6P => ribulose-5P (M00006)
- Glycolysis (Embden-Meyerhof pathway), glucose => pyruvate (M00001)
- Pentose phosphate pathway, non-oxidative phase, fructose-6P => ribose-5P (M00007)
- Citrate cycle (TCA cycle, Krebs cycle) (M00009)
- Proline biosynthesis, glutamate => proline (M00015)
- Lysine biosynthesis, succinyl-DAP pathway, aspartate => lysine (M00016)
- Threonine biosynthesis, aspartate => homoserine => threonine (M00018)
- Coenzyme A biosynthesis, pantothenate => CoA (M00120)
- Cobalamin biosynthesis, cobyrinate a,c-diamide => cobalamin (M00122)
- Biotin biosynthesis, pimeloyl-ACP/CoA => biotin (M00123)
- C5 isoprenoid biosynthesis, non-mevalonate pathway (M00096)
- Propanoyl-CoA metabolism, propanoyl-CoA => succinyl-CoA (M00741)
- Cytochrome bc1 complex respiratory unit (M00151)
- Cytochrome c oxidase, prokaryotes (M00155)
- UDP-Glc biosynthesis, Glc => UDP-Glc (M00549)
- Betaine biosynthesis, choline => betaine (M00555)
- Glycine cleavage system (M00621)
- Galactose degradation, Leloir pathway, galactose => alpha-D-glucose-1P (M00632)
- UDP-Gal biosynthesis, Gal => UDP-Gal (M00554)
- Isoleucine biosynthesis, threonine => 2-oxobutanoate => isoleucine (M00570)
- F-type ATPase, prokaryotes and chloroplasts (M00157)
- Biotin biosynthesis, BioW pathway, pimelate => pimeloyl-CoA => biotin (M00577)
- Phosphate acetyltransferase-acetate kinase pathway, acetyl-CoA => acetate (M00579)
- Leucine biosynthesis, 2-oxoisovalerate => 2-oxoisocaproate (M00432)
- Fatty acid biosynthesis, elongation (M00083)
- CAM (Crassulacean acid metabolism), dark (M00168)
- Pyruvate oxidation, pyruvate => acetyl-CoA (M00307)
- Arginine biosynthesis, ornithine => arginine (M00844)
- Glycogen degradation, glycogen => glucose-6P (M00855)
- dTDP-L-Rha biosynthesis, Glc-1P => dTDP-L-Rha (M00793)
- Lipoic acid biosynthesis, plants and bacteria, octanoyl-ACP => dihydrolipoyl-E2/H (M00881)
- Pyrimidine deoxyribonucleotide biosynthesis, UDP => dTTP (M00938)
- Heme biosynthesis, bacteria, glutamyl-tRNA => coproporphyrin III => heme (M00926)
- UDP-GlcNAc biosynthesis, prokaryotes, Fru-6P => UDP-GlcNAc (M00909)
- Pyridoxal phosphate biosynthesis, R5P + glyceraldehyde-3P + glutamine => pyridoxal-P (M00916)
- UDP-MurNAc biosynthesis, Fru-6P => UDP-MurNAc (M00995)
- Galactofuranan biosynthesis, decaprenyl phosphate + UDP-GlcNAc (+ dTDP-Rha/UDP-Galf) => GL-5 (M00888)
- Mycolic acid biosynthesis, meromycolic acid + alpha-carboxyacyl-CoA + trehalose => TMM => TDM/mAGP/GMM (M00887)
- UDP-Galf biosynthesis, UDP-Glc => UDP-Galf (M01004)
- GDP-Man biosynthesis, Fru-6P => GDP-Man (M01000)
